A KEGG organism pathway
Organism: Wolbachia endosymbiont of Ceratosolen solmsi (Prokaryotes > Bacteria > Alphaproteobacteria > Wolbachia)
Derived from the reference map by orthology, which does not show that the pathway is active here.
Only part of this genome's gene assignments is listed here.

[Reactions]
- 6-(Hydroxymethyl)-7,8-dihydropterin => 6-Hydroxymethyl-7,8-dihydropterin diphosphate. ATP + 6-(Hydroxymethyl)-7,8-dihydropterin <=> AMP + 6-Hydroxymethyl-7,8-dihydropterin diphosphate (R03503, EC 2.7.6.3). Catalysed by 2-amino-4-hydroxy-6-hydroxymethyldihydropteridine diphosphokinase / dihydropteroate synthase: folP (HUB95_01460).
- 6-(Hydroxymethyl)-7,8-dihydropterin => Dihydropteroate. 6-(Hydroxymethyl)-7,8-dihydropterin + 4-Aminobenzoate <=> Dihydropteroate + H2O (R03066, EC 2.5.1.15). Catalysed by 2-amino-4-hydroxy-6-hydroxymethyldihydropteridine diphosphokinase / dihydropteroate synthase: folP.
- 6-Hydroxymethyl-7,8-dihydropterin diphosphate => Dihydropteroate. 6-Hydroxymethyl-7,8-dihydropterin diphosphate + 4-Aminobenzoate <=> Diphosphate + Dihydropteroate (R03067, EC 2.5.1.15). Catalysed by 2-amino-4-hydroxy-6-hydroxymethyldihydropteridine diphosphokinase / dihydropteroate synthase: folP.
- Dihydropteroate => Dihydrofolate. ATP + Dihydropteroate + L-Glutamate <=> ADP + Orthophosphate + Dihydrofolate (R02237, EC 6.3.2.12, 6.3.2.17). Catalysed by dihydrofolate synthase / folylpolyglutamate synthase: HUB95_00700.
- Tetrahydrofolate <=> THF-L-glutamate. ATP + Tetrahydrofolate + L-Glutamate <=> ADP + Orthophosphate + THF-L-glutamate (R00942, EC 6.3.2.17). Catalysed by dihydrofolate synthase / folylpolyglutamate synthase: HUB95_00700.
- THF-polyglutamate <=> THF-polyglutamate. ATP + THF-polyglutamate(n) + L-Glutamate <=> ADP + Orthophosphate + THF-polyglutamate(n+1) (R04241, EC 6.3.2.17). Catalysed by dihydrofolate synthase / folylpolyglutamate synthase: HUB95_00700.

This pathway is Folate biosynthesis - Wolbachia endosymbiont of Ceratosolen solmsi.
KEGG pathway weno00790
Class: Metabolism > Metabolism of cofactors and vitamins
